A KEGG organism pathway
Organism: Loktanella salsilacus (Prokaryotes > Bacteria > Alphaproteobacteria > Loktanella) (part 1 of 2)
The steps and any description are KEGG's general ones. This genome's genes are matched to them by orthology.

Reaction sequence 1
1) UMP <=> UDP. ATP + UMP <=> ADP + UDP (R00158, EC 2.7.4.22). Catalysed by uridylate kinase: KBK07_06710.
2) UDP <=> UTP. ATP + UDP <=> ADP + UTP (R00156, EC 2.7.4.6). Catalysed by nucleoside-diphosphate kinase: ndk (KBK07_07370).
3) UTP => CTP. ATP + UTP + Ammonia <=> ADP + Orthophosphate + CTP (R00571, EC 6.3.4.2). Catalysed by CTP synthase: KBK07_03890. Alternatively: ATP + UTP + L-Glutamine + H2O <=> ADP + Orthophosphate + CTP + L-Glutamate (R00573, EC 6.3.4.2). Catalysed by CTP synthase: KBK07_03890.
4) CTP <=> CDP. ATP + CDP <=> ADP + CTP (R00570, EC 2.7.4.6). Catalysed by nucleoside-diphosphate kinase: ndk.

Reaction sequence 2
1) Pantothenate => D-4'-Phosphopantothenate. ATP + Pantothenate <=> ADP + D-4'-Phosphopantothenate (R03018, EC 2.7.1.33). Catalysed by type III pantothenate kinase: KBK07_08905.
2) D-4'-Phosphopantothenate => (R)-4'-Phosphopantothenoyl-L-cysteine. CTP + D-4'-Phosphopantothenate + L-Cysteine <=> CMP + Diphosphate + (R)-4'-Phosphopantothenoyl-L-cysteine (R04231, EC 6.3.2.5). Catalysed by phosphopantothenoylcysteine decarboxylase / phosphopantothenate---cysteine ligase: coaBC (KBK07_01880).
3) (R)-4'-Phosphopantothenoyl-L-cysteine => Pantetheine 4'-phosphate. (R)-4'-Phosphopantothenoyl-L-cysteine <=> Pantetheine 4'-phosphate + CO2 (R03269, EC 4.1.1.36). Catalysed by phosphopantothenoylcysteine decarboxylase / phosphopantothenate---cysteine ligase: coaBC.
4) Pantetheine 4'-phosphate => Dephospho-CoA. ATP + Pantetheine 4'-phosphate <=> Diphosphate + Dephospho-CoA (R03035, EC 2.7.7.3). Catalysed by pantetheine-phosphate adenylyltransferase: coaD (KBK07_05745).
5) Dephospho-CoA => CoA. ATP + Dephospho-CoA <=> ADP + CoA (R00130, EC 2.7.1.24). Catalysed by dephospho-CoA kinase: KBK07_15235.

Reaction sequence 3
1) GTP => (8S)-3',8-Cyclo-7,8-dihydroguanosine 5'-triphosphate. GTP + S-Adenosyl-L-methionine + Reduced acceptor <=> (8S)-3',8-Cyclo-7,8-dihydroguanosine 5'-triphosphate + 5'-Deoxyadenosine + L-Methionine + Acceptor (R09394, EC 4.1.99.22). Catalysed by GTP 3',8-cyclase: moaA (KBK07_09080).
2) (8S)-3',8-Cyclo-7,8-dihydroguanosine 5'-triphosphate => Precursor Z. (8S)-3',8-Cyclo-7,8-dihydroguanosine 5'-triphosphate + H2O <=> Precursor Z + Diphosphate (R11372, EC 4.6.1.17). Catalysed by cyclic pyranopterin monophosphate synthase: moaC (KBK07_05910).
3) Precursor Z => Molybdopterin. Precursor Z + 2 Thiocarboxy-[sulfur-carrier protein] <=> Molybdopterin + 2 Sulfur-carrier protein (R09395, EC 2.8.1.12). Catalysed by molybdopterin synthase catalytic subunit: KBK07_12210.
4) Molybdopterin => Adenylated molybdopterin. ATP + Molybdopterin <=> Diphosphate + Adenylated molybdopterin (R09726, EC 2.7.7.75). Catalysed by molybdopterin adenylyltransferase: moaB (KBK07_02360).
5) Adenylated molybdopterin => Molybdoenzyme molybdenum cofactor. Adenylated molybdopterin + Molybdate <=> Molybdoenzyme molybdenum cofactor + AMP + H2O (R09735, EC 2.10.1.1). Catalysed by molybdopterin molybdotransferase: KBK07_05905, KBK07_11800.

Reaction sequence 4
1) IMP => N6-(1,2-Dicarboxyethyl)-AMP. GTP + IMP + L-Aspartate <=> GDP + Orthophosphate + N6-(1,2-Dicarboxyethyl)-AMP (R01135, EC 6.3.4.4). Catalysed by adenylosuccinate synthase: KBK07_03900.
2) N6-(1,2-Dicarboxyethyl)-AMP => AMP. N6-(1,2-Dicarboxyethyl)-AMP <=> Fumarate + AMP (R01083, EC 4.3.2.2). Catalysed by adenylosuccinate lyase: KBK07_08635.
3) AMP => ADP. ATP + AMP <=> 2 ADP (R00127, EC 2.7.4.3). Catalysed by adenylate kinase: KBK07_01025.
4) ADP => ATP. ATP + NDP <=> ADP + Nucleoside triphosphate (R00331, EC 2.7.4.6). Catalysed by nucleoside-diphosphate kinase: ndk.

Reaction sequence 5
1) Octanoyl-[acp] => [Lipoyl-carrier protein E2]-N6-octanoyl-L-lysine. Octanoyl-[acp] + Lipoyl-carrier protein E2 <=> [Lipoyl-carrier protein E2]-N6-octanoyl-L-lysine + Acyl-carrier protein (R12427, EC 2.3.1.181). Catalysed by lipoyl(octanoyl) transferase: lipB (KBK07_10110).
2) [Lipoyl-carrier protein E2]-N6-octanoyl-L-lysine => Enzyme N6-(dihydrolipoyl)lysine. [Lipoyl-carrier protein E2]-N6-octanoyl-L-lysine + [Fe-S] cluster scaffold protein carrying a [4Fe-4S]2+ cluster + 2 S-Adenosyl-L-methionine + 2 Reduced [2Fe-2S] ferredoxin + 8 H+ <=> Enzyme N6-(dihydrolipoyl)lysine + [Fe-S] cluster scaffold protein + 2 Hydrogen sulfide + 4 Fe2+ + 2 L-Methionine + 2 5'-Deoxyadenosine + 2 Oxidized [2Fe-2S] ferredoxin (R12423, EC 2.8.1.8). Catalysed by lipoyl synthase: lipA (KBK07_06805).
3) From the substrate of step 1: Octanoyl-[acp] => [Glycine cleavage system H]-N6-octanoyl-L-lysine. Octanoyl-[acp] + Glycine cleavage system H <=> [Glycine cleavage system H]-N6-octanoyl-L-lysine + Acyl-carrier protein (R12428, EC 2.3.1.181). Catalysed by lipoyl(octanoyl) transferase: lipB.
4) [Glycine cleavage system H]-N6-octanoyl-L-lysine => Dihydrolipoylprotein. [Glycine cleavage system H]-N6-octanoyl-L-lysine + [Fe-S] cluster scaffold protein carrying a [4Fe-4S]2+ cluster + 2 S-Adenosyl-L-methionine + 2 Reduced [2Fe-2S] ferredoxin + 8 H+ <=> Dihydrolipoylprotein + [Fe-S] cluster scaffold protein + 2 Hydrogen sulfide + 4 Fe2+ + 2 L-Methionine + 2 5'-Deoxyadenosine + 2 Oxidized [2Fe-2S] ferredoxin (R12424, EC 2.8.1.8). Catalysed by lipoyl synthase: lipA.

Reaction sequence 6
1) L-Glutamate => gamma-L-Glutamyl-L-cysteine. ATP + L-Glutamate + L-Cysteine <=> ADP + Orthophosphate + gamma-L-Glutamyl-L-cysteine (R00894, EC 6.3.2.2). Catalysed by glutamate---cysteine ligase: KBK07_11640.
2) gamma-L-Glutamyl-L-cysteine => Glutathione. ATP + gamma-L-Glutamyl-L-cysteine + Glycine <=> ADP + Orthophosphate + Glutathione (R00497, EC 6.3.2.3). Catalysed by glutathione synthase: gshB (KBK07_01610).

Reaction sequence 7
1) Uroporphyrinogen III => Precorrin 2. 2 S-Adenosyl-L-methionine + Uroporphyrinogen III <=> 2 S-Adenosyl-L-homocysteine + Precorrin 2 (R03194, EC 2.1.1.107). Catalysed by uroporphyrin-III C-methyltransferase / precorrin-2 dehydrogenase / sirohydrochlorin ferrochelatase: cobA (KBK07_05260), cobA (KBK07_05500); uroporphyrin-III C-methyltransferase: cobA (KBK07_06540).
2) Precorrin 2 => Sirohydrochlorin. Precorrin 2 + NAD+ <=> Sirohydrochlorin + NADH + H+ (R03947, EC 1.3.1.76). Catalysed by uroporphyrin-III C-methyltransferase / precorrin-2 dehydrogenase / sirohydrochlorin ferrochelatase: cobA.
3) Sirohydrochlorin => Cobalt-sirohydrochlorin. Sirohydrochlorin + Cobalt ion <=> Cobalt-sirohydrochlorin + 2 H+ (R05807, EC 4.99.1.3). Catalysed by sirohydrochlorin cobaltochelatase: KBK07_02620.
4) Cobalt-sirohydrochlorin => Cobalt-factor III. Cobalt-sirohydrochlorin + S-Adenosyl-L-methionine <=> Cobalt-factor III + S-Adenosyl-L-homocysteine (R05808, EC 2.1.1.151). Catalysed by precorrin-2/cobalt-factor-2 C20-methyltransferase: cobI (KBK07_02635).
5) Cobalt-factor III => Cobalt-precorrin 4. S-Adenosyl-L-methionine + Cobalt-factor III + Reduced acceptor <=> S-Adenosyl-L-homocysteine + Cobalt-precorrin 4 + Acceptor (R11580, EC 2.1.1.272). Catalysed by cobalt-precorrin 5A hydrolase / cobalt-factor III methyltransferase / precorrin-3B C17-methyltransferase: cobJ (KBK07_02640).
6) Cobalt-precorrin 4 => Cobalt-precorrin 5A. Cobalt-precorrin 4 + S-Adenosyl-L-methionine <=> Cobalt-precorrin 5A + S-Adenosyl-L-homocysteine (R05810, EC 2.1.1.271). Catalysed by precorrin-4/cobalt-precorrin-4 C11-methyltransferase: cobM (KBK07_02645).
7) Cobalt-precorrin 5A => Cobalt-precorrin 5B. Cobalt-precorrin 5A + H2O <=> Cobalt-precorrin 5B + Acetaldehyde (R07772, EC 3.7.1.12). Catalysed by cobalt-precorrin 5A hydrolase / cobalt-factor III methyltransferase / precorrin-3B C17-methyltransferase: cobJ.
8) Cobalt-precorrin 5B => Cobalt-precorrin 6. Cobalt-precorrin 5B + S-Adenosyl-L-methionine <=> Cobalt-precorrin 6 + S-Adenosyl-L-homocysteine (R07773, EC 2.1.1.195). Catalysed by cobalt-precorrin-5B (C1)-methyltransferase: KBK07_06545.
9) Cobalt-precorrin 6 => Cobalt-dihydro-precorrin 6. Cobalt-precorrin 6 + NADH + H+ <=> Cobalt-dihydro-precorrin 6 + NAD+ (R05812, EC 1.3.1.106). Catalysed by precorrin-6A/cobalt-precorrin-6A reductase: KBK07_06550.
10) Cobalt-dihydro-precorrin 6 => Cobalt-precorrin 7. Cobalt-dihydro-precorrin 6 + S-Adenosyl-L-methionine <=> Cobalt-precorrin 7 + S-Adenosyl-L-homocysteine + CO2 (R07774, EC 2.1.1.196). Catalysed by precorrin-6B C5,15-methyltransferase / cobalt-precorrin-6B C5,C15-methyltransferase: cbiE (KBK07_02630).
11) Cobalt-precorrin 7 => Cobalt-precorrin 8. Cobalt-precorrin 7 + S-Adenosyl-L-methionine <=> Cobalt-precorrin 8 + S-Adenosyl-L-homocysteine (R07775, EC 2.1.1.289). Catalysed by precorrin-6B C5,15-methyltransferase / cobalt-precorrin-6B C5,C15-methyltransferase: cbiE.
12) Cobalt-precorrin 8 <=> Cobyrinate (R05814, EC 5.4.99.60). Catalysed by precorrin-8X/cobalt-precorrin-8 methylmutase: KBK07_02625.
13) Cobyrinate => Cob(II)yrinate a,c diamide. Cobyrinate + 2 L-Glutamine + 2 ATP + 2 H2O <=> Cob(II)yrinate a,c diamide + 2 L-Glutamate + 2 ADP + 2 Orthophosphate (R05815, EC 6.3.5.11). Catalysed by cobyrinic acid a,c-diamide synthase: KBK07_06535.

Reaction sequence 8 (genes listed for only part of it)
1) L-Glutamate => L-Glutamyl-tRNA(Glu). tRNA(Glu) + L-Glutamate + ATP <=> L-Glutamyl-tRNA(Glu) + Diphosphate + AMP (R05578, EC 6.1.1.17). Catalysed by glutamyl-tRNA synthetase: KBK07_05890, KBK07_11585.
2) L-Glutamyl-tRNA(Glu) => (S)-4-Amino-5-oxopentanoate. Reaction R04109. No gene is listed for this step.
3) (S)-4-Amino-5-oxopentanoate => 5-Aminolevulinate. Reaction R02272. No gene is listed for this step.
4) 5-Aminolevulinate => Porphobilinogen. 2 5-Aminolevulinate <=> Porphobilinogen + 2 H2O (R00036, EC 4.2.1.24). Catalysed by porphobilinogen synthase: hemB (KBK07_07930).
5) Porphobilinogen => Hydroxymethylbilane. 4 Porphobilinogen + H2O <=> Hydroxymethylbilane + 4 Ammonia (R00084, EC 2.5.1.61). Catalysed by hydroxymethylbilane synthase: hemC (KBK07_02815).
6) Hydroxymethylbilane => Uroporphyrinogen III. Hydroxymethylbilane <=> Uroporphyrinogen III + H2O (R03165, EC 4.2.1.75). Catalysed by uroporphyrinogen-III synthase: KBK07_15375.
7) Uroporphyrinogen III => Coproporphyrinogen III. Uroporphyrinogen III <=> Coproporphyrinogen III + 4 CO2 (R03197, EC 4.1.1.37). Catalysed by uroporphyrinogen decarboxylase: KBK07_02810.
8) Coproporphyrinogen III => Protoporphyrinogen IX. Coproporphyrinogen III + Oxygen <=> Protoporphyrinogen IX + 2 CO2 + 2 H2O (R03220, EC 1.3.3.3). Catalysed by coproporphyrinogen III oxidase: hemF (KBK07_02795). Alternatively: Coproporphyrinogen III + 2 S-Adenosyl-L-methionine <=> Protoporphyrinogen IX + 2 CO2 + 2 L-Methionine + 2 5'-Deoxyadenosine (R06895, EC 1.3.98.3). Catalysed by oxygen-independent coproporphyrinogen III oxidase: hemN (KBK07_11365).
9) Protoporphyrinogen IX => Protoporphyrin. Protoporphyrinogen IX + 3 Acceptor <=> Protoporphyrin + 3 Reduced acceptor (R12605, EC 1.3.99.-). Catalysed by protoporphyrinogen IX oxidase: hemJ (KBK07_15220).
10) Protoporphyrin => Heme. Protoporphyrin + Fe2+ <=> Heme + 2 H+ (R00310, EC 4.98.1.1). Catalysed by protoporphyrin/coproporphyrin ferrochelatase: KBK07_15085.

Reaction sequence 9 (genes listed for only part of it)
1) Cob(II)yrinate a,c diamide => Adenosyl cobyrinate a,c diamide. 2 ATP + 2 Cob(II)yrinate a,c diamide + [Reduced NADPH---hemoprotein reductase] <=> 2 Triphosphate + 2 Adenosyl cobyrinate a,c diamide + [Oxidized NADPH---hemoprotein reductase] (R12184, EC 2.5.1.17). Catalysed by cob(I)alamin adenosyltransferase: KBK07_00770; cob(I)alamin adenosyltransferase: cobO (KBK07_02540).
2) Adenosyl cobyrinate a,c diamide => Adenosyl cobyrinate hexaamide. Adenosyl cobyrinate a,c diamide + 4 L-Glutamine + 4 ATP + 4 H2O <=> Adenosyl cobyrinate hexaamide + 4 L-Glutamate + 4 Orthophosphate + 4 ADP (R05225, EC 6.3.5.10). Catalysed by adenosylcobyric acid synthase: KBK07_11345.
3) Adenosyl cobyrinate hexaamide => Adenosyl cobinamide. ATP + Adenosyl cobyrinate hexaamide + (R)-1-Aminopropan-2-ol <=> ADP + Orthophosphate + Adenosyl cobinamide (R07302, EC 6.3.1.10). Catalysed by cobalamin biosynthesis protein CobC: KBK07_02590; adenosylcobinamide-phosphate synthase: KBK07_02585.
4) Adenosyl cobinamide => Adenosyl cobinamide phosphate. Adenosyl cobinamide + ATP <=> Adenosyl cobinamide phosphate + ADP (R05221, EC 2.7.1.156). Catalysed by adenosylcobinamide kinase / adenosylcobinamide-phosphate guanylyltransferase: cobU (KBK07_01865). Alternatively: Adenosyl cobinamide + GTP <=> Adenosyl cobinamide phosphate + GDP (R06558, EC 2.7.1.156). Catalysed by adenosylcobinamide kinase / adenosylcobinamide-phosphate guanylyltransferase: cobU.
- Alternative to steps 3-4: Adenosyl cobyrinate hexaamide => Adenosyl cobinamide phosphate. Adenosyl cobyrinate hexaamide + D-1-Aminopropan-2-ol O-phosphate + ATP <=> Adenosyl cobinamide phosphate + ADP + Orthophosphate (R06529, EC 6.3.1.10). Catalysed by cobalamin biosynthesis protein CobC: KBK07_02590; adenosylcobinamide-phosphate synthase: KBK07_02585.
5) Adenosyl cobinamide phosphate => Adenosine-GDP-cobinamide. Adenosyl cobinamide phosphate + GTP <=> Adenosine-GDP-cobinamide + Diphosphate (R05222, EC 2.7.7.62). Catalysed by adenosylcobinamide kinase / adenosylcobinamide-phosphate guanylyltransferase: cobU.
6) New starting compound: Dimethylbenzimidazole => N1-(5-Phospho-alpha-D-ribosyl)-5,6-dimethylbenzimidazole. Nicotinate D-ribonucleotide + Dimethylbenzimidazole <=> Nicotinate + N1-(5-Phospho-alpha-D-ribosyl)-5,6-dimethylbenzimidazole + H+ (R04148, EC 2.4.2.21). Catalysed by nicotinate-nucleotide--dimethylbenzimidazole phosphoribosyltransferase: cobT (KBK07_04005).
7) N1-(5-Phospho-alpha-D-ribosyl)-5,6-dimethylbenzimidazole => alpha-Ribazole. Reaction R04594. No gene is listed for this step.
8) Adenosine-GDP-cobinamide + alpha-Ribazole => Cobamide coenzyme. Cobamide coenzyme + GMP <=> Adenosine-GDP-cobinamide + alpha-Ribazole (R05223, EC 2.7.8.26). Catalysed by adenosylcobinamide-GDP ribazoletransferase: cobS (KBK07_04000).

Reaction sequence 10 (genes listed for only part of it)
1) Uroporphyrinogen III => Precorrin 2. Reaction R03194 (cobA), as in step 1 of reaction sequence 7.
2) Precorrin 2 => Precorrin 3A. S-Adenosyl-L-methionine + Precorrin 2 <=> S-Adenosyl-L-homocysteine + Precorrin 3A + H+ (R03948, EC 2.1.1.130). Catalysed by precorrin-2/cobalt-factor-2 C20-methyltransferase: cobI.
3) Precorrin 3A => Precorrin 3B. Reaction R05217. No gene is listed for this step.
4) Precorrin 3B => Precorrin 4. S-Adenosyl-L-methionine + Precorrin 3B <=> S-Adenosyl-L-homocysteine + Precorrin 4 (R05180, EC 2.1.1.131). Catalysed by cobalt-precorrin 5A hydrolase / cobalt-factor III methyltransferase / precorrin-3B C17-methyltransferase: cobJ.
5) Precorrin 4 => Precorrin 5. S-Adenosyl-L-methionine + Precorrin 4 <=> S-Adenosyl-L-homocysteine + Precorrin 5 (R05181, EC 2.1.1.133). Catalysed by precorrin-4/cobalt-precorrin-4 C11-methyltransferase: cobM.
6) Precorrin 5 => Precorrin 6X. Reaction R05219. No gene is listed for this step.
7) Precorrin 6X => Precorrin 6Y. Precorrin 6Y + NADP+ <=> Precorrin 6X + NADPH + H+ (R05150, EC 1.3.1.54). Catalysed by precorrin-6A/cobalt-precorrin-6A reductase: KBK07_06550.
8) Precorrin 6Y => Precorrin 8X. 2 S-Adenosyl-L-methionine + Precorrin 6Y <=> 2 S-Adenosyl-L-homocysteine + Precorrin 8X + CO2 (R05149, EC 2.1.1.132). Catalysed by precorrin-6B C5,15-methyltransferase / cobalt-precorrin-6B C5,C15-methyltransferase: cbiE.
9) Precorrin 8X <=> Hydrogenobyrinate (R05177, EC 5.4.99.61). Catalysed by precorrin-8X/cobalt-precorrin-8 methylmutase: KBK07_02625.
10) Hydrogenobyrinate => Hydrogenobyrinate a,c diamide. Hydrogenobyrinate + 2 L-Glutamine + 2 ATP + 2 H2O <=> Hydrogenobyrinate a,c diamide + 2 Orthophosphate + 2 L-Glutamate + 2 ADP (R05224, EC 6.3.5.9). Catalysed by cobyrinic acid a,c-diamide synthase: KBK07_06535.
11) Hydrogenobyrinate a,c diamide => Cob(II)yrinate a,c diamide. Hydrogenobyrinate a,c diamide + Cobalt ion + ATP + H2O <=> Cob(II)yrinate a,c diamide + Orthophosphate + ADP + H+ (R05227, EC 6.6.1.2). Catalysed by cobaltochelatase CobN: cobN (KBK07_02545); cobaltochelatase CobS: cobS (KBK07_04895); cobaltochelatase CobT: cobT (KBK07_04880).

Reaction sequence 11 (genes listed for only part of it)
1) GTP => 2,5-Diamino-6-(5-phospho-D-ribosylamino)pyrimidin-4(3H)-one. GTP + 4 H2O <=> Formate + 2,5-Diamino-6-(5-phospho-D-ribosylamino)pyrimidin-4(3H)-one + 2 Orthophosphate (R00425, EC 3.5.4.25). Catalysed by GTP cyclohydrolase II: ribA (KBK07_15730); 3,4-dihydroxy 2-butanone 4-phosphate synthase / GTP cyclohydrolase II: ribB (KBK07_10545).
2) 2,5-Diamino-6-(5-phospho-D-ribosylamino)pyrimidin-4(3H)-one => 5-Amino-6-(5'-phosphoribosylamino)uracil. 2,5-Diamino-6-(5-phospho-D-ribosylamino)pyrimidin-4(3H)-one + H2O <=> 5-Amino-6-(5'-phosphoribosylamino)uracil + Ammonia (R03459, EC 3.5.4.26). Catalysed by diaminohydroxyphosphoribosylaminopyrimidine deaminase / 5-amino-6-(5-phosphoribosylamino)uracil reductase: ribD (KBK07_10570).
3) 5-Amino-6-(5'-phosphoribosylamino)uracil => 5-Amino-6-(5'-phospho-D-ribitylamino)uracil. 5-Amino-6-(5'-phospho-D-ribitylamino)uracil + NADP+ <=> 5-Amino-6-(5'-phosphoribosylamino)uracil + NADPH + H+ (R03458, EC 1.1.1.193). Catalysed by diaminohydroxyphosphoribosylaminopyrimidine deaminase / 5-amino-6-(5-phosphoribosylamino)uracil reductase: ribD.
4) 5-Amino-6-(5'-phospho-D-ribitylamino)uracil => 5-Amino-6-(1-D-ribitylamino)uracil. Reaction R07280. No gene is listed for this step.
5) New starting compound: D-Ribulose 5-phosphate => L-3,4-Dihydroxybutan-2-one 4-phosphate. D-Ribulose 5-phosphate <=> L-3,4-Dihydroxybutan-2-one 4-phosphate + Formate (R07281, EC 4.1.99.12). Catalysed by 3,4-dihydroxy 2-butanone 4-phosphate synthase: ribB (KBK07_09980); 3,4-dihydroxy 2-butanone 4-phosphate synthase / GTP cyclohydrolase II: ribB.
6) 5-Amino-6-(1-D-ribitylamino)uracil + L-3,4-Dihydroxybutan-2-one 4-phosphate => 6,7-Dimethyl-8-(D-ribityl)lumazine. 5-Amino-6-(1-D-ribitylamino)uracil + L-3,4-Dihydroxybutan-2-one 4-phosphate <=> 6,7-Dimethyl-8-(D-ribityl)lumazine + 2 H2O + Orthophosphate (R04457, EC 2.5.1.78). Catalysed by 6,7-dimethyl-8-ribityllumazine synthase: KBK07_10540.
7) 6,7-Dimethyl-8-(D-ribityl)lumazine => Riboflavin. 2 6,7-Dimethyl-8-(D-ribityl)lumazine <=> Riboflavin + 5-Amino-6-(1-D-ribitylamino)uracil (R00066, EC 2.5.1.9). Catalysed by riboflavin synthase: KBK07_10550.
8) Riboflavin => FMN. ATP + Riboflavin <=> ADP + FMN (R00549, EC 2.7.1.26). Catalysed by riboflavin kinase / FMN adenylyltransferase: KBK07_01710.
9) FMN => FAD. ATP + FMN <=> Diphosphate + FAD (R00161, EC 2.7.7.2). Catalysed by riboflavin kinase / FMN adenylyltransferase: KBK07_01710.

Reaction sequence 12 (genes listed for only part of it)
1) Malonyl-[acyl-carrier protein] => Malonyl-[acp] methyl ester. Reaction R09543. No gene is listed for this step.

The pathway described above: Biosynthesis of cofactors - Loktanella salsilacus
KEGG pathway lsal01240
Class: Pathway map
